Valine, leucine and isoleucine degradation in Rhizobium meliloti (strain 1021)
Subsystem of Path2Models BMID000000141718, a genome-scale metabolic model of Rhizobium meliloti (strain 1021). It holds 36 reactions and 52 genes.
The model assigns no subsystems; reactions are grouped by the KEGG pathway of their KEGG reaction, so a group may be only a fragment of its pathway. Arrows are two-way because the pipeline did not curate directions.

- CoA + acetoacetyl-CoA(4-) ⇌ 2 acetyl-CoA(4-) in the intracellular. Acetyl-CoA:acetyl-CoA C-acetyltransferase (EC 2.3.1.16, 2.3.1.9), encoded by SMa1450 or SMc00262 or SMc02228 or SMc03879. KEGG R00238.
- acetoacetate + acetyl-CoA(4-) ⇌ (3S)-3-hydroxy-3-methylglutaryl-CoA(5-) in the intracellular. (S)-3-hydroxy-3-methylglutaryl-CoA acetoacetate-lyase (acetyl-CoA-forming) (EC 4.1.3.4), encoded by SM_b21125 or MetaCyc_GJF6_4140_MONOMER. KEGG R01360.
- H2O + 3-methylglutaconyl-CoA ⇌ (3S)-3-hydroxy-3-methylglutaryl-CoA(5-) in the intracellular. (S)-3-Hydroxy-3-methylglutaryl-CoA hydro-lyase (trans-3-methylglutaconyl-CoA-forming) (EC 4.2.1.18), encoded by SM_b21126 or MetaCyc_GJF6_4141_MONOMER. KEGG R02085.
- CoA + 2-methylacetoacetyl-CoA(4-) ⇌ acetyl-CoA(4-) + propionyl-CoA(4-) in the intracellular. acetyl-CoA:propanoyl-CoA 2-C-acetyltransferase (EC 2.3.1.16, 2.3.1.9), encoded by SM_b20589. KEGG R00927.
- H(+) + (S)-methylmalonyl-CoA(5-) + ADP + phosphate ⇌ ATP + bicarbonate + propionyl-CoA(4-) in the intracellular. Propanoyl-CoA:carbon-dioxide ligase (ADP-forming) (EC 6.4.1.3), encoded by SM_b20755 or SM_b20756. KEGG R01859.
- H(+) + ADP + phosphate + 3-methylglutaconyl-CoA ⇌ ATP + 3-methylbut-2-enoyl-CoA + bicarbonate in the intracellular. 3-Methylcrotonoyl-CoA:carbon-dioxide ligase (ADP-forming) (EC 6.4.1.4), encoded by SM_b21122 or SM_b21124. KEGG R04138.
- H2O + 3-methylbut-2-enoyl-CoA ⇌ 3-hydroxyisovaleryl-CoA in the intracellular. 3-Hydroxyisopentyl-CoA hydro-lyase (EC 4.2.1.17), encoded by SM_b20752 or SMc01153 or SMc02227. KEGG R04137.
- H(+) + isovaleryl-CoA + FAD ⇌ H(+) + FADH2 + 3-methylbut-2-enoyl-CoA in the intracellular. 3-methylbutanoyl-CoA:(acceptor) 2,3-oxidoreductase (EC 1.3.8.4, 1.3.8.7, 1.3.99.10, 1.3.99.3), encoded by SM_b21121 or SMc01639. KEGG R04095.
- CoA + NAD(+) + (S)-methylmalonate semialdehyde ⇌ NADH(2-) + CO(2) + propionyl-CoA(4-) in the intracellular. (S)-Methylmalonate semialdehyde:NAD+ oxidoreductase (CoA-propanoylating) (EC 1.2.1.27), encoded by SMc00781. KEGG R00935.
- 2 H(+) + (S)-3-methyl-2-oxovalerate + Thiamine diphosphate ⇌ CO(2) + 2-Methyl-1-hydroxybutyl-TPP in the intracellular. R07603 (EC 1.2.4.4), encoded by SMc03201 or SMc03202 or SMc01035 or SMc02487 or SMc03203 or SMc03204. KEGG R07603.
- H(+) + [Dihydrolipoyllysine-residue (2-methylpropanoyl)transferase] S-(2-methylbutanoyl)dihydrolipoyllysine + Thiamine diphosphate ⇌ 2-Methyl-1-hydroxybutyl-TPP + Enzyme N6-(lipoyl)lysine in the intracellular. R07604 (EC 1.2.4.4), encoded by SMc03201 or SMc03202 or SMc01035 or SMc02487 or SMc03203 or SMc03204. KEGG R07604.
- H(+) + NADH(2-) + Enzyme N6-(lipoyl)lysine ⇌ dihydrolipoylprotein + NAD(+) in the intracellular. enzyme N6-(dihydrolipoyl)lysine:NAD+ oxidoreductase (EC 1.8.1.4), encoded by SMc01035 or SMc02487 or SMc03204 or SM_b20019 or SMc02482 or SMc02483 or SMc03201 or SMc03202 or SMc03203 or SMc01030 or SMc01031 or SMc01032. KEGG R07618.
- dihydrolipoylprotein + 2-methylbutanoyl-CoA ⇌ CoA + [Dihydrolipoyllysine-residue (2-methylpropanoyl)transferase] S-(2-methylbutanoyl)dihydrolipoyllysine in the intracellular. (S)-2-methylbutanoyl-CoA:enzyme N6-(dihydrolipoyl)lysine S-(2-methylbutanoyl)transferase (EC 2.3.1.168), encoded by SMc03203 or SMc01035 or SMc02487 or SMc03201 or SMc03202 or SMc03204. KEGG R03174.
- dihydrolipoylprotein + isobutyryl-CoA ⇌ CoA + [Dihydrolipoyllysine-residue (2-methylpropanoyl)transferase] S-(2-methylpropanoyl)dihydrolipoyllysine in the intracellular. 2-methylpropanoyl-CoA:enzyme N6-(dihydrolipoyl)lysine S-(2-methylpropanoyl)transferase (EC 2.3.1.168), encoded by SMc03203. KEGG R02662.
- H(+) + [Dihydrolipoyllysine-residue (2-methylpropanoyl)transferase] S-(2-methylpropanoyl)dihydrolipoyllysine + Thiamine diphosphate ⇌ 2-Methyl-1-hydroxypropyl-TPP + Enzyme N6-(lipoyl)lysine in the intracellular. R07600 (EC 1.2.4.4), encoded by SMc03201 or SMc03202. KEGG R07600.
- 2 H(+) + 3-methyl-2-oxobutanoate + Thiamine diphosphate ⇌ CO(2) + 2-Methyl-1-hydroxypropyl-TPP in the intracellular. R07599 (EC 1.2.4.4), encoded by SMc03201 or SMc03202. KEGG R07599.
- 2 H(+) + 4-methyl-2-oxopentanoate + Thiamine diphosphate ⇌ CO(2) + 3-Methyl-1-hydroxybutyl-TPP in the intracellular. R07601 (EC 1.2.4.4), encoded by SMc03201 or SMc03202. KEGG R07601.
- H(+) + [Dihydrolipoyllysine-residue (2-methylpropanoyl)transferase] S-(3-methylbutanoyl)dihydrolipoyllysine + Thiamine diphosphate ⇌ 3-Methyl-1-hydroxybutyl-TPP + Enzyme N6-(lipoyl)lysine in the intracellular. R07602 (EC 1.2.4.4), encoded by SMc03201 or SMc03202. KEGG R07602.
- dihydrolipoylprotein + isovaleryl-CoA ⇌ CoA + [Dihydrolipoyllysine-residue (2-methylpropanoyl)transferase] S-(3-methylbutanoyl)dihydrolipoyllysine in the intracellular. 3-methylbutanoyl-CoA:enzyme N6-(dihydrolipoyl)lysine S-(3-methylbutanoyl)transferase (EC 2.3.1.168), encoded by SMc03203. KEGG R04097.
- 3-hydroxy-2-isobutyrate + NAD(+) ⇌ H(+) + NADH(2-) + (S)-methylmalonate semialdehyde in the intracellular. 3-Hydroxy-2-methylpropanoate:NAD+ oxidoreductase (EC 1.1.1.31, 1.1.1.35), encoded by SMc02227 or SM_b20668 or SM_b20751 or SMc00133 or MetaCyc_GJF6_4876_MONOMER. KEGG R05066.
- H2O + NAD(+) + (S)-methylmalonate semialdehyde ⇌ 2 H(+) + NADH(2-) + methylmalonate(2-) in the intracellular. (S)-Methylmalonate semialdehyde:NAD+ oxidoreductase (EC 1.2.1.3), encoded by SM_b20891 or SM_b21301 or SMa0796 or SMa1844 or SMa2213 or SMc01971 or SMc02689 or SMc04385. KEGG R03869.
- H(+) + NADH(2-) + 2-methylacetoacetyl-CoA(4-) ⇌ (2S,3S)-3-hydroxy-2-methylbutanoyl-CoA(4-) + NAD(+) in the intracellular. (2S,3S)-3-hydroxy-2-methylbutanoyl-CoA:NAD+ oxidoreductase (EC 1.1.1.178, 1.1.1.35), encoded by SMc02227. KEGG R04203.
- H2O + 2-methylbut-2-enoyl-CoA ⇌ (2S,3S)-3-hydroxy-2-methylbutanoyl-CoA(4-) in the intracellular. (2S,3S)-3-Hydroxy-2-methylbutanoyl-CoA hydro-liase (EC 4.2.1.17), encoded by SM_b20752 or SMc01153 or SMc02227. KEGG R04204.
- H(+) + NADH(2-) + NH4(+) + 4-methyl-2-oxopentanoate ⇌ L-leucine zwitterion + H2O + NAD(+) in the intracellular. L-leucine:NAD+ oxidoreductase (deaminating) (EC 1.4.1.9), encoded by SMc00042 or SMc02896. KEGG R01088.
- 4-methyl-2-oxopentanoate + L-glutamate ⇌ L-leucine zwitterion + 2-oxoglutarate in the intracellular. L-Leucine:2-oxoglutarate aminotransferase (EC 2.6.1.42, 2.6.1.6, 2.6.1.67), encoded by SMc00042 or SMc02896 or MetaCyc_GJF6_229_MONOMER or MetaCyc_GJF6_994_MONOMER. KEGG R01090.
- 3-methyl-2-oxobutanoate + L-glutamate ⇌ L-valine zwitterion + 2-oxoglutarate in the intracellular. L-Valine:2-oxoglutarate aminotransferase (EC 2.6.1.42, 2.6.1.6), encoded by SMc00042 or SMc02896 or MetaCyc_GJF6_229_MONOMER or MetaCyc_GJF6_994_MONOMER. KEGG R01214.
- 2-oxoglutarate + L-isoleucine zwitterion ⇌ (S)-3-methyl-2-oxovalerate + L-glutamate in the intracellular. L-Isoleucine:2-oxoglutarate aminotransferase (EC 2.6.1.42, 2.6.1.67), encoded by SMc00042 or SMc02896 or MetaCyc_GJF6_229_MONOMER or MetaCyc_GJF6_994_MONOMER. KEGG R02199.
- H2O + L-isoleucine zwitterion + dioxygen ⇌ NH4(+) + hydrogen peroxide + (S)-3-methyl-2-oxovalerate in the intracellular. L-Isoleucine:oxygen oxidoreductase (deaminating) (EC 1.4.3.2), encoded by SMc00042 or SMc02896. KEGG R02197.
- H(+) + NADH(2-) + NH4(+) + 3-methyl-2-oxobutanoate ⇌ L-valine zwitterion + H2O + NAD(+) in the intracellular. L-Valine:NAD+ oxidoreductase(deaminating) (EC 1.4.1.23, 1.4.1.9), encoded by SMc00042 or SMc02896. KEGG R01434.
- 2-oxoglutarate + (S)-3-aminoisobutyric acid zwitterion ⇌ L-glutamate + (S)-methylmalonate semialdehyde in the intracellular. L-3-amino-isobutanoate:2-oxoglutarate aminotransferase (EC 2.6.1.22), encoded by MetaCyc_GJF6_4287_MONOMER. KEGG R04188.
- L-alanine zwitterion + (S)-methylmalonate semialdehyde ⇌ (S)-3-aminoisobutyric acid zwitterion + pyruvate in the intracellular. L-Alanine:3-oxopropanoate aminotransferase (EC 2.6.1.18), encoded by SMc01534 or SMc04388. KEGG R04187.
- succinyl-CoA(5-) ⇌ (R)-methylmalonyl-CoA(5-) in the intracellular. (R)-Methylmalonyl-CoA CoA-carbonylmutase (EC 5.4.99.2), encoded by SM_b20757. KEGG R00833.
- (R)-methylmalonyl-CoA(5-) ⇌ (S)-methylmalonyl-CoA(5-) in the intracellular. Methylmalonyl-CoA epimerase (EC 5.1.99.1), encoded by SMc01930. KEGG R02765.
- H2O + methacrylyl-CoA ⇌ (S)-3-hydroxyisobutyryl-CoA in the intracellular. (S)-3-Hydroxyisobutyryl-CoA hydro-lyase (EC 4.2.1.17), encoded by SM_b20752 or SMc01153 or SMc02227. KEGG R04224.
- AH2 + methacrylyl-CoA ⇌ isobutyryl-CoA + an oxidized electron acceptor in the intracellular. 2-methylpropanoyl-CoA:(acceptor) 2,3-oxidoreductase (EC 1.3.8.1, 1.3.8.7, 1.3.99.-, 1.3.99.12), encoded by SMc01639. KEGG R02661.
- AH2 + 2-methylbut-2-enoyl-CoA ⇌ 2-methylbutanoyl-CoA + an oxidized electron acceptor in the intracellular. (S)-2-methylbutanoyl-CoA:acceptor 2,3-oxidoreductase (EC 1.3.8.1, 1.3.8.7, 1.3.99.12, 1.3.99.2, 1.3.99.3), encoded by SMc01639. KEGG R03172.